Carnobacterium_maltaromaticum_A35_bc79_testmultiplegenomes (TheMEMOLab/SalmonMicrobialGenomeAtlas_SMGA): Reactions with no subsystem (part 3 of 3)
Organism: Carnobacterium maltaromaticum
267 reactions and 305 genes.

reaction | equation | compartment | EC | gene rule | PMID
teichuronic acid n45 unlinked GalNAc GlcA repeated | 45 UDP-D-glucuronate + 45 UDP-N-acetyl-D-galactosamine <=> 45 UDP + 45 UMP + Teichuronic acid GlcA GalNac 45 repeating unit C630H945N45O630P45 | cytosol | - | Carnobacterium_maltaromaticum_A35_bc79__testmultiplegenomes.RAST.CDS.3553 and Carnobacterium_maltaromaticum_A35_bc79__testmultiplegenomes.RAST.CDS.3551 | -
NAD kinase dTTP | Nicotinamide adenine dinucleotide + DTTP => H+ + Nicotinamide adenine dinucleotide phosphate + DTDP | cytosol | 2.7.1.23 | Carnobacterium_maltaromaticum_A35_bc79__testmultiplegenomes.RAST.CDS.2773 | -
CDP glycerol polyglycerophosphate glycerophosphotransferase | acbdma14gapuc + 45 CDPglycerol <=> 45 H+ + 45 CMP + prl45tca | cytosol | 2.7.8.12 | Carnobacterium_maltaromaticum_A35_bc79__testmultiplegenomes.RAST.CDS.930 | -
Polyglycerol phosphate alpha glucosyltransferase | 45 UDPglucose + prl45tca <=> 45 UDP + prl45tcaglc | cytosol | 2.4.1.52 | Carnobacterium_maltaromaticum_A35_bc79__testmultiplegenomes.RAST.CDS.18 or Carnobacterium_maltaromaticum_A35_bc79__testmultiplegenomes.RAST.CDS.19 | -
isoheptadecanoyl Diacylglycerol kinase | ATP + 12dihdglyc <=> ADP + pai17 | cytosol | 2.7.1.107 | Carnobacterium_maltaromaticum_A35_bc79__testmultiplegenomes.RAST.CDS.2097 | -
isoheptadecanoyl phosphatidate cytidylyltransferase | CTP + pai17 => H+ + Diphosphate + cdpdihpdecg | cytosol | 2.7.7.41 | Carnobacterium_maltaromaticum_A35_bc79__testmultiplegenomes.RAST.CDS.2284 | -
anteisoheptadecanoyl Diacylglycerol kinase | ATP + 12daihdglyc <=> ADP + paai17 | cytosol | 2.7.1.107 | Carnobacterium_maltaromaticum_A35_bc79__testmultiplegenomes.RAST.CDS.2097 | -
anteisoheptadecanoyl phosphatidate cytidylyltransferase | CTP + paai17 => H+ + Diphosphate + cdpdaihpdecg | cytosol | 2.7.7.41 | Carnobacterium_maltaromaticum_A35_bc79__testmultiplegenomes.RAST.CDS.2284 | -
isotetradecanoyl Diacylglycerol kinase | ATP + 12ditdglyc <=> ADP + pai14 | cytosol | 2.7.1.107 | Carnobacterium_maltaromaticum_A35_bc79__testmultiplegenomes.RAST.CDS.2097 | -
isotetradecanoyl phosphatidate cytidylyltransferase | CTP + pai14 => H+ + Diphosphate + cdpditdecg | cytosol | 2.7.7.41 | Carnobacterium_maltaromaticum_A35_bc79__testmultiplegenomes.RAST.CDS.2284 | -
isopentadecanoyl Diacylglycerol kinase | ATP + 12dipdglyc <=> ADP + pai15 | cytosol | 2.7.1.107 | Carnobacterium_maltaromaticum_A35_bc79__testmultiplegenomes.RAST.CDS.2097 | -
isopentadecanoyl phosphatidate cytidylyltransferase | CTP + pai15 => H+ + Diphosphate + cdpdipdecg | cytosol | 2.7.7.41 | Carnobacterium_maltaromaticum_A35_bc79__testmultiplegenomes.RAST.CDS.2284 | -
anteisopentadecanoyl Diacylglycerol kinase | ATP + 12daipdglyc <=> ADP + paai15 | cytosol | 2.7.1.107 | Carnobacterium_maltaromaticum_A35_bc79__testmultiplegenomes.RAST.CDS.2097 | -
anteisopentadecanoyl phosphatidate cytidylyltransferase | CTP + paai15 => H+ + Diphosphate + cdpdaipdecg | cytosol | 2.7.7.41 | Carnobacterium_maltaromaticum_A35_bc79__testmultiplegenomes.RAST.CDS.2284 | -
isohexadecanoyl Diacylglycerol kinase | ATP + 12dixdglyc => ADP + pai16 | cytosol | 2.7.1.107 | Carnobacterium_maltaromaticum_A35_bc79__testmultiplegenomes.RAST.CDS.2097 | -
isohexadecanoyl phosphatidate cytidylyltransferase | CTP + pai16 => H+ + Diphosphate + cdpdihdecg | cytosol | 2.7.7.41 | Carnobacterium_maltaromaticum_A35_bc79__testmultiplegenomes.RAST.CDS.2284 | -
palmitoyl lipoteichoic acid synthesis n24 linked unsubstituted | 24 CDPglycerol + diglcpg160 <=> 24 H+ + 24 CMP + palmtca1 | cytosol | 2.7.8.12 | Carnobacterium_maltaromaticum_A35_bc79__testmultiplegenomes.RAST.CDS.930 | -
palmitoyl lipoteichoic acid synthesis n24 linked glucose substituted | 24 UDPglucose + palmtca1 <=> 24 UDP + palmtcaglc | cytosol | 2.4.1.52 | Carnobacterium_maltaromaticum_A35_bc79__testmultiplegenomes.RAST.CDS.18 or Carnobacterium_maltaromaticum_A35_bc79__testmultiplegenomes.RAST.CDS.19 | -
palmitoyl lipoteichoic acid synthesis n24 linked N acetylglucosamine substituted | 24 UDP-N-acetyl-D-glucosamine + palmtca1 <=> 24 UDP + palmtcaacgam | cytosol | 2.7.8.- | Carnobacterium_maltaromaticum_A35_bc79__testmultiplegenomes.RAST.CDS.3148 | -
myristoyl lipoteichoic acid synthesis n24 linked unsubstituted | 24 CDPglycerol + diglcpg140 <=> 24 H+ + 24 CMP + myrstca1 | cytosol | 2.7.8.12 | Carnobacterium_maltaromaticum_A35_bc79__testmultiplegenomes.RAST.CDS.930 | -
myristoyl lipoteichoic acid synthesis n24 linked glucose substituted | 24 UDPglucose + myrstca1 <=> 24 UDP + myrstcaglc | cytosol | 2.4.1.52 | Carnobacterium_maltaromaticum_A35_bc79__testmultiplegenomes.RAST.CDS.19 or Carnobacterium_maltaromaticum_A35_bc79__testmultiplegenomes.RAST.CDS.18 | -
myristoyl lipoteichoic acid synthesis n24 linked N acetylglucosamine substituted | 24 UDP-N-acetyl-D-glucosamine + myrstca1 <=> 24 UDP + myrstcaacgam | cytosol | 2.7.8.- | Carnobacterium_maltaromaticum_A35_bc79__testmultiplegenomes.RAST.CDS.3148 | -
stearoyl lipoteichoic acid synthesis n24 linked unsubstituted | 24 CDPglycerol + diglcpg180 <=> 24 H+ + 24 CMP + sttca1 | cytosol | 2.7.8.12 | Carnobacterium_maltaromaticum_A35_bc79__testmultiplegenomes.RAST.CDS.930 | -
stearoyl lipoteichoic acid synthesis n24 linked glucose substituted | 24 UDPglucose + sttca1 <=> 24 UDP + sttcaglc | cytosol | 2.4.1.52 | Carnobacterium_maltaromaticum_A35_bc79__testmultiplegenomes.RAST.CDS.18 or Carnobacterium_maltaromaticum_A35_bc79__testmultiplegenomes.RAST.CDS.19 | -
stearoyl lipoteichoic acid synthesis n24 linked N acetylglucosamine substituted | 24 UDP-N-acetyl-D-glucosamine + sttca1 <=> 24 UDP + sttcaacgam | cytosol | 2.7.8.- | Carnobacterium_maltaromaticum_A35_bc79__testmultiplegenomes.RAST.CDS.3148 | -
isoheptadecanoyl lipoteichoic acid synthesis n24 linked unsubstituted | 24 CDPglycerol + diglcpgi17 <=> 24 H+ + 24 CMP + i17tca1 | cytosol | 2.7.8.12 | Carnobacterium_maltaromaticum_A35_bc79__testmultiplegenomes.RAST.CDS.930 | -
anteisoheptadecanoyl lipoteichoic acid synthesis n24 linked unsubstituted | 24 CDPglycerol + diglcpgai17 <=> 24 H+ + 24 CMP + ai17tca1 | cytosol | 2.7.8.12 | Carnobacterium_maltaromaticum_A35_bc79__testmultiplegenomes.RAST.CDS.930 | -
isotetradecanoyl lipoteichoic acid synthesis n24 linked unsubstituted | 24 CDPglycerol + diglcpgi14 <=> 24 H+ + 24 CMP + i14tca1 | cytosol | 2.7.8.12 | Carnobacterium_maltaromaticum_A35_bc79__testmultiplegenomes.RAST.CDS.930 | -
isotetradecanoyl lipoteichoic acid synthesis n24 linked glucose substituted | 24 UDPglucose + i14tca1 <=> 24 UDP + i14tcaglc | cytosol | 2.4.1.52 | Carnobacterium_maltaromaticum_A35_bc79__testmultiplegenomes.RAST.CDS.19 or Carnobacterium_maltaromaticum_A35_bc79__testmultiplegenomes.RAST.CDS.18 | -
isotetradecanoyl lipoteichoic acid synthesis n24 linked N acetylglucosamine substituted | 24 UDP-N-acetyl-D-glucosamine + i14tca1 <=> 24 UDP + i14tcaacgam | cytosol | 2.7.8.- | Carnobacterium_maltaromaticum_A35_bc79__testmultiplegenomes.RAST.CDS.3148 | -
isopentadecanoyl lipoteichoic acid synthesis n24 linked unsubstituted | 24 CDPglycerol + diglcpgi15 <=> 24 H+ + 24 CMP + i15tca1 | cytosol | 2.7.8.12 | Carnobacterium_maltaromaticum_A35_bc79__testmultiplegenomes.RAST.CDS.930 | -
isopentadecanoyl lipoteichoic acid synthesis n24 linked N acetylglucosamine substituted | 24 UDP-N-acetyl-D-glucosamine + i15tca1 <=> 24 UDP + i15tcaacgam | cytosol | 2.7.8.- | Carnobacterium_maltaromaticum_A35_bc79__testmultiplegenomes.RAST.CDS.3148 | -
anteisopentadecanoyl lipoteichoic acid synthesis n24 linked unsubstituted | 24 CDPglycerol + diglcpgai15 <=> 24 H+ + 24 CMP + ai15tca1 | cytosol | 2.7.8.12 | Carnobacterium_maltaromaticum_A35_bc79__testmultiplegenomes.RAST.CDS.930 | -
anteisopentadecanoyl lipoteichoic acid synthesis n24 linked N acetylglucosamine substituted | 24 UDP-N-acetyl-D-glucosamine + ai15tca1 <=> 24 UDP + ai15tcaacgam | cytosol | 2.7.8.- | Carnobacterium_maltaromaticum_A35_bc79__testmultiplegenomes.RAST.CDS.3148 | -
isohexadecanoyl lipoteichoic acid synthesis n24 linked unsubstituted | 24 CDPglycerol + diglcpgi16 <=> 24 H+ + 24 CMP + i16tca1 | cytosol | 2.7.8.12 | Carnobacterium_maltaromaticum_A35_bc79__testmultiplegenomes.RAST.CDS.930 | -
isohexadecanoyl lipoteichoic acid synthesis n24 linked glucose substituted | 24 UDPglucose + i16tca1 <=> 24 UDP + i16tcaglc | cytosol | 2.4.1.52 | Carnobacterium_maltaromaticum_A35_bc79__testmultiplegenomes.RAST.CDS.18 or Carnobacterium_maltaromaticum_A35_bc79__testmultiplegenomes.RAST.CDS.19 | -
isohexadecanoyl lipoteichoic acid synthesis n24 linked N acetylglucosamine substituted | 24 UDP-N-acetyl-D-glucosamine + i16tca1 <=> 24 UDP + i16tcaacgam | cytosol | 2.7.8.- | Carnobacterium_maltaromaticum_A35_bc79__testmultiplegenomes.RAST.CDS.3148 | -
Methyltransferase | S-Adenosyl-L-methionine + thglu => H+ + S-Adenosyl-L-homocysteine + 5mthglu | cytosol | 2.1.1.- | Carnobacterium_maltaromaticum_A35_bc79__testmultiplegenomes.RAST.CDS.1298 | -
2 octaprenyl 6 methoxyphenol hydroxylase | O2 + 2-Octaprenyl-6-methoxyphenol => H2O + 2-Octaprenyl-6-methoxy-1,4-benzoquinone | cytosol | - | unknown gene | -
2 octaprenylphenol hydroxylase | O2 + 2 2-Octaprenylphenol => 2 2-Octaprenyl-6-hydroxyphenol | cytosol | - | unknown gene | -
RXN0 6975c | H2O + alaasp <=> L-Aspartate + L-Alanine | cytosol | 3.4.13.18 | (Carnobacterium_maltaromaticum_A35_bc79__testmultiplegenomes.RAST.CDS.940 or Carnobacterium_maltaromaticum_A35_bc79__testmultiplegenomes.RAST.CDS.2929) or Carnobacterium_maltaromaticum_A35_bc79__testmultiplegenomes.RAST.CDS.2548 | -
methionyl aminopeptidase | H2O + H+ + metala <=> L-Methionine + L-Alanine | cytosol | - | (Carnobacterium_maltaromaticum_A35_bc79__testmultiplegenomes.RAST.CDS.2929 or Carnobacterium_maltaromaticum_A35_bc79__testmultiplegenomes.RAST.CDS.940) or Carnobacterium_maltaromaticum_A35_bc79__testmultiplegenomes.RAST.CDS.2548 | -
RXN0 6976c | H2O + alagln <=> L-Glutamine + L-Alanine | cytosol | 3.4.13.18 | (Carnobacterium_maltaromaticum_A35_bc79__testmultiplegenomes.RAST.CDS.940 or Carnobacterium_maltaromaticum_A35_bc79__testmultiplegenomes.RAST.CDS.2929) or Carnobacterium_maltaromaticum_A35_bc79__testmultiplegenomes.RAST.CDS.2548 | -
methionyl aminopeptidase | H2O + alaglu <=> L-Glutamate + L-Alanine | cytosol | - | (Carnobacterium_maltaromaticum_A35_bc79__testmultiplegenomes.RAST.CDS.940 or Carnobacterium_maltaromaticum_A35_bc79__testmultiplegenomes.RAST.CDS.2929) or Carnobacterium_maltaromaticum_A35_bc79__testmultiplegenomes.RAST.CDS.2548 | -
RXN0 6977c | H2O + L-alanylglycine <=> L-Alanine + Glycine | cytosol | 3.4.13.18 | (Carnobacterium_maltaromaticum_A35_bc79__testmultiplegenomes.RAST.CDS.940 or Carnobacterium_maltaromaticum_A35_bc79__testmultiplegenomes.RAST.CDS.2929) or Carnobacterium_maltaromaticum_A35_bc79__testmultiplegenomes.RAST.CDS.2548 | -
RXN0 6978c | H2O + L alaninylhistidine <=> L-Alanine + L-Histidine | cytosol | 3.4.13.18 | (Carnobacterium_maltaromaticum_A35_bc79__testmultiplegenomes.RAST.CDS.2929 or Carnobacterium_maltaromaticum_A35_bc79__testmultiplegenomes.RAST.CDS.940) or Carnobacterium_maltaromaticum_A35_bc79__testmultiplegenomes.RAST.CDS.2548 | -
methionyl aminopeptidase | H2O + L alaninylthreonine <=> L-Alanine + L-Threonine | cytosol | - | (Carnobacterium_maltaromaticum_A35_bc79__testmultiplegenomes.RAST.CDS.940 or Carnobacterium_maltaromaticum_A35_bc79__testmultiplegenomes.RAST.CDS.2929) or Carnobacterium_maltaromaticum_A35_bc79__testmultiplegenomes.RAST.CDS.2548 | -
methionyl aminopeptidase | H2O + L glycinylglutamate <=> L-Glutamate + Glycine | cytosol | - | (Carnobacterium_maltaromaticum_A35_bc79__testmultiplegenomes.RAST.CDS.2929 or Carnobacterium_maltaromaticum_A35_bc79__testmultiplegenomes.RAST.CDS.940) or Carnobacterium_maltaromaticum_A35_bc79__testmultiplegenomes.RAST.CDS.2548 | -
10 Formyltetrahydrofolate L glutamate ligase ADP forming | ATP + L-Glutamate + 10-Formyltetrahydrofolate => ADP + Phosphate + H+ + 10-Formyltetrahydrofolyl L-glutamate | cytosol | 6.3.2.12, 6.3.2.17 | (Carnobacterium_maltaromaticum_A35_bc79__testmultiplegenomes.RAST.CDS.1522 or Carnobacterium_maltaromaticum_A35_bc79__testmultiplegenomes.RAST.CDS.1521) and (Carnobacterium_maltaromaticum_A35_bc79__testmultiplegenomes.RAST.CDS.1522 or Carnobacterium_maltaromaticum_A35_bc79__testmultiplegenomes.RAST.CDS.1521) | -
RXN0 6974c | H2O + L Glycinylmethionine <=> L-Methionine + Glycine | cytosol | 3.4.13.18 | (Carnobacterium_maltaromaticum_A35_bc79__testmultiplegenomes.RAST.CDS.940 or Carnobacterium_maltaromaticum_A35_bc79__testmultiplegenomes.RAST.CDS.2929) or Carnobacterium_maltaromaticum_A35_bc79__testmultiplegenomes.RAST.CDS.2548 | -
RXN0 6987c | H2O + glyasp <=> L-Aspartate + Glycine | cytosol | 3.4.13.18 | (Carnobacterium_maltaromaticum_A35_bc79__testmultiplegenomes.RAST.CDS.940 or Carnobacterium_maltaromaticum_A35_bc79__testmultiplegenomes.RAST.CDS.2929) or Carnobacterium_maltaromaticum_A35_bc79__testmultiplegenomes.RAST.CDS.2548 | -
methionyl aminopeptidase | H2O + glyasn <=> Glycine + L-Asparagine | cytosol | - | (Carnobacterium_maltaromaticum_A35_bc79__testmultiplegenomes.RAST.CDS.2929 or Carnobacterium_maltaromaticum_A35_bc79__testmultiplegenomes.RAST.CDS.940) or Carnobacterium_maltaromaticum_A35_bc79__testmultiplegenomes.RAST.CDS.2548 | -
RXN0 6983c | H2O + L glycinylglutamine <=> L-Glutamine + Glycine | cytosol | 3.4.13.18 | (Carnobacterium_maltaromaticum_A35_bc79__testmultiplegenomes.RAST.CDS.2929 or Carnobacterium_maltaromaticum_A35_bc79__testmultiplegenomes.RAST.CDS.940) or Carnobacterium_maltaromaticum_A35_bc79__testmultiplegenomes.RAST.CDS.2548 | -
Gly Cys aminopeptidase | H2O + glycys <=> Glycine + L-Cysteine | cytosol | 3.4.11.2 | (Carnobacterium_maltaromaticum_A35_bc79__testmultiplegenomes.RAST.CDS.2929 or Carnobacterium_maltaromaticum_A35_bc79__testmultiplegenomes.RAST.CDS.940) or Carnobacterium_maltaromaticum_A35_bc79__testmultiplegenomes.RAST.CDS.2548 | -
Gly Leu aminopeptidase | H2O + Glycylleucine <=> Glycine + L-Leucine | cytosol | 3.4.11.2 | (Carnobacterium_maltaromaticum_A35_bc79__testmultiplegenomes.RAST.CDS.940 or Carnobacterium_maltaromaticum_A35_bc79__testmultiplegenomes.RAST.CDS.2929) or Carnobacterium_maltaromaticum_A35_bc79__testmultiplegenomes.RAST.CDS.2548 | -
Gly Phe aminopeptidase | H2O + Glycylphenylalanine <=> Glycine + L-Phenylalanine | cytosol | 3.4.11.2 | (Carnobacterium_maltaromaticum_A35_bc79__testmultiplegenomes.RAST.CDS.940 or Carnobacterium_maltaromaticum_A35_bc79__testmultiplegenomes.RAST.CDS.2929) or Carnobacterium_maltaromaticum_A35_bc79__testmultiplegenomes.RAST.CDS.2548 | -
Gly Try aminopeptidase | H2O + glytyr <=> Glycine + L-Tyrosine | cytosol | 3.4.11.2 | (Carnobacterium_maltaromaticum_A35_bc79__testmultiplegenomes.RAST.CDS.940 or Carnobacterium_maltaromaticum_A35_bc79__testmultiplegenomes.RAST.CDS.2929) or Carnobacterium_maltaromaticum_A35_bc79__testmultiplegenomes.RAST.CDS.2548 | -
L methionine thioredoxin disulfide S oxidoreductase L methionine R S oxide forming | H2O + L-Methionine + Oxidized thioredoxin <=> Reduced thioredoxin + L-methionine-R-sulfoxide | cytosol | 1.8.4.14 | Carnobacterium_maltaromaticum_A35_bc79__testmultiplegenomes.RAST.CDS.1507 | -
O3 acetyl L serine thiosulfate 2 amino 2 carboxyethyltransferase reducing L cysteine forming | O-Acetyl-L-serine + Reduced thioredoxin + Thiosulfate => H+ + Acetate + L-Cysteine + Oxidized thioredoxin + Sulfite | cytosol | 2.5.1.47, 2.5.1.49 | Carnobacterium_maltaromaticum_A35_bc79__testmultiplegenomes.RAST.CDS.581 | -
peptide methionine thioredoxin disulfide S oxidoreductase | H2O + Oxidized thioredoxin + peptmet_L <=> Reduced thioredoxin + peptmetox_L | cytosol | 1.8.4.12 | Carnobacterium_maltaromaticum_A35_bc79__testmultiplegenomes.RAST.CDS.2477 | -
methionyl aminopeptidase | H2O + Glycylproline => Glycine + L-Proline | cytosol | - | (Carnobacterium_maltaromaticum_A35_bc79__testmultiplegenomes.RAST.CDS.2929 or Carnobacterium_maltaromaticum_A35_bc79__testmultiplegenomes.RAST.CDS.940) or Carnobacterium_maltaromaticum_A35_bc79__testmultiplegenomes.RAST.CDS.2548 | -
RXN0 6979c | H2O + L alaninylleucine => L-Alanine + L-Leucine | cytosol | 3.4.13.18 | (Carnobacterium_maltaromaticum_A35_bc79__testmultiplegenomes.RAST.CDS.2929 or Carnobacterium_maltaromaticum_A35_bc79__testmultiplegenomes.RAST.CDS.940) or Carnobacterium_maltaromaticum_A35_bc79__testmultiplegenomes.RAST.CDS.2548 | -
Protein biosynthesis | => proteinsynth | cytosol | - | (Carnobacterium_maltaromaticum_A35_bc79__testmultiplegenomes.RAST.CDS.13 and Carnobacterium_maltaromaticum_A35_bc79__testmultiplegenomes.RAST.CDS.1538 and Carnobacterium_maltaromaticum_A35_bc79__testmultiplegenomes.RAST.CDS.4032 and Carnobacterium_maltaromaticum_A35_bc79__testmultiplegenomes.RAST.CDS.2621 and Carnobacterium_maltaromaticum_A35_bc79__testmultiplegenomes.RAST.CDS.4034 and (Carnobacterium_maltaromaticum_A35_bc79__testmultiplegenomes.RAST.CDS.435 or Carnobacterium_maltaromaticum_A35_bc79__testmultiplegenomes.RAST.CDS.436) and (Carnobacterium_maltaromaticum_A35_bc79__testmultiplegenomes.RAST.CDS.4018 or Carnobacterium_maltaromaticum_A35_bc79__testmultiplegenomes.RAST.CDS.4019) and Carnobacterium_maltaromaticum_A35_bc79__testmultiplegenomes.RAST.CDS.4033 and Carnobacterium_maltaromaticum_A35_bc79__testmultiplegenomes.RAST.CDS.1861 and Carnobacterium_maltaromaticum_A35_bc79__testmultiplegenomes.RAST.CDS.2719 and (Carnobacterium_maltaromaticum_A35_bc79__testmultiplegenomes.RAST.CDS.1325 or Carnobacterium_maltaromaticum_A35_bc79__testmultiplegenomes.RAST.CDS.1327 or Carnobacterium_maltaromaticum_A35_bc79__testmultiplegenomes.RAST.CDS.1326) and (Carnobacterium_maltaromaticum_A35_bc79__testmultiplegenomes.RAST.CDS.4078 or Carnobacterium_maltaromaticum_A35_bc79__testmultiplegenomes.RAST.CDS.4077) and Carnobacterium_maltaromaticum_A35_bc79__testmultiplegenomes.RAST.CDS.1536 and Carnobacterium_maltaromaticum_A35_bc79__testmultiplegenomes.RAST.CDS.2962 and Carnobacterium_maltaromaticum_A35_bc79__testmultiplegenomes.RAST.CDS.2107 and Carnobacterium_maltaromaticum_A35_bc79__testmultiplegenomes.RAST.CDS.4017 and Carnobacterium_maltaromaticum_A35_bc79__testmultiplegenomes.RAST.CDS.3993 and Carnobacterium_maltaromaticum_A35_bc79__testmultiplegenomes.RAST.CDS.4102 and Carnobacterium_maltaromaticum_A35_bc79__testmultiplegenomes.RAST.CDS.4021 and Carnobacterium_maltaromaticum_A35_bc79__testmultiplegenomes.RAST.CDS.4015 and Carnobacterium_maltaromaticum_A35_bc79__testmultiplegenomes.RAST.CDS.4079 and (Carnobacterium_maltaromaticum_A35_bc79__testmultiplegenomes.RAST.CDS.1284 or Carnobacterium_maltaromaticum_A35_bc79__testmultiplegenomes.RAST.CDS.1283) and Carnobacterium_maltaromaticum_A35_bc79__testmultiplegenomes.RAST.CDS.4027 and (Carnobacterium_maltaromaticum_A35_bc79__testmultiplegenomes.RAST.CDS.2088 or Carnobacterium_maltaromaticum_A35_bc79__testmultiplegenomes.RAST.CDS.2087) and Carnobacterium_maltaromaticum_A35_bc79__testmultiplegenomes.RAST.CDS.2089 and Carnobacterium_maltaromaticum_A35_bc79__testmultiplegenomes.RAST.CDS.4010 and (Carnobacterium_maltaromaticum_A35_bc79__testmultiplegenomes.RAST.CDS.1519 or Carnobacterium_maltaromaticum_A35_bc79__testmultiplegenomes.RAST.CDS.1518 or Carnobacterium_maltaromaticum_A35_bc79__testmultiplegenomes.RAST.CDS.1520) and Carnobacterium_maltaromaticum_A35_bc79__testmultiplegenomes.RAST.CDS.4009 and (Carnobacterium_maltaromaticum_A35_bc79__testmultiplegenomes.RAST.CDS.586 or Carnobacterium_maltaromaticum_A35_bc79__testmultiplegenomes.RAST.CDS.585 or Carnobacterium_maltaromaticum_A35_bc79__testmultiplegenomes.RAST.CDS.584) and (Carnobacterium_maltaromaticum_A35_bc79__testmultiplegenomes.RAST.CDS.2116 or Carnobacterium_maltaromaticum_A35_bc79__testmultiplegenomes.RAST.CDS.4041) and Carnobacterium_maltaromaticum_A35_bc79__testmultiplegenomes.RAST.CDS.4024 and Carnobacterium_maltaromaticum_A35_bc79__testmultiplegenomes.RAST.CDS.1577 and Carnobacterium_maltaromaticum_A35_bc79__testmultiplegenomes.RAST.CDS.2132 and Carnobacterium_maltaromaticum_A35_bc79__testmultiplegenomes.RAST.CDS.1774 and Carnobacterium_maltaromaticum_A35_bc79__testmultiplegenomes.RAST.CDS.4016 and (Carnobacterium_maltaromaticum_A35_bc79__testmultiplegenomes.RAST.CDS.855 or Carnobacterium_maltaromaticum_A35_bc79__testmultiplegenomes.RAST.CDS.1372) and Carnobacterium_maltaromaticum_A35_bc79__testmultiplegenomes.RAST.CDS.4030 and Carnobacterium_maltaromaticum_A35_bc79__testmultiplegenomes.RAST.CDS.2292 and Carnobacterium_maltaromaticum_A35_bc79__testmultiplegenomes.RAST.CDS.1748 and Carnobacterium_maltaromaticum_A35_bc79__testmultiplegenomes.RAST.CDS.4035 and Carnobacterium_maltaromaticum_A35_bc79__testmultiplegenomes.RAST.CDS.1376 and Carnobacterium_maltaromaticum_A35_bc79__testmultiplegenomes.RAST.CDS.4316 and Carnobacterium_maltaromaticum_A35_bc79__testmultiplegenomes.RAST.CDS.1375 and Carnobacterium_maltaromaticum_A35_bc79__testmultiplegenomes.RAST.CDS.2620 and Carnobacterium_maltaromaticum_A35_bc79__testmultiplegenomes.RAST.CDS.4031 and Carnobacterium_maltaromaticum_A35_bc79__testmultiplegenomes.RAST.CDS.4036 and Carnobacterium_maltaromaticum_A35_bc79__testmultiplegenomes.RAST.CDS.1674 and (Carnobacterium_maltaromaticum_A35_bc79__testmultiplegenomes.RAST.CDS.715 or Carnobacterium_maltaromaticum_A35_bc79__testmultiplegenomes.RAST.CDS.4022) and Carnobacterium_maltaromaticum_A35_bc79__testmultiplegenomes.RAST.CDS.4023 and Carnobacterium_maltaromaticum_A35_bc79__testmultiplegenomes.RAST.CDS.4028 and Carnobacterium_maltaromaticum_A35_bc79__testmultiplegenomes.RAST.CDS.1658 and Carnobacterium_maltaromaticum_A35_bc79__testmultiplegenomes.RAST.CDS.4006 and Carnobacterium_maltaromaticum_A35_bc79__testmultiplegenomes.RAST.CDS.3994 and (Carnobacterium_maltaromaticum_A35_bc79__testmultiplegenomes.RAST.CDS.2961 or Carnobacterium_maltaromaticum_A35_bc79__testmultiplegenomes.RAST.CDS.2959 or Carnobacterium_maltaromaticum_A35_bc79__testmultiplegenomes.RAST.CDS.2960) and Carnobacterium_maltaromaticum_A35_bc79__testmultiplegenomes.RAST.CDS.9 and Carnobacterium_maltaromaticum_A35_bc79__testmultiplegenomes.RAST.CDS.4029 and Carnobacterium_maltaromaticum_A35_bc79__testmultiplegenomes.RAST.CDS.2963 and Carnobacterium_maltaromaticum_A35_bc79__testmultiplegenomes.RAST.CDS.1506 and Carnobacterium_maltaromaticum_A35_bc79__testmultiplegenomes.RAST.CDS.4026 and Carnobacterium_maltaromaticum_A35_bc79__testmultiplegenomes.RAST.CDS.4025 and Carnobacterium_maltaromaticum_A35_bc79__testmultiplegenomes.RAST.CDS.11 and (Carnobacterium_maltaromaticum_A35_bc79__testmultiplegenomes.RAST.CDS.1434 or Carnobacterium_maltaromaticum_A35_bc79__testmultiplegenomes.RAST.CDS.1435) and Carnobacterium_maltaromaticum_A35_bc79__testmultiplegenomes.RAST.CDS.4020 and Carnobacterium_maltaromaticum_A35_bc79__testmultiplegenomes.RAST.CDS.253 and (Carnobacterium_maltaromaticum_A35_bc79__testmultiplegenomes.RAST.CDS.3807 or Carnobacterium_maltaromaticum_A35_bc79__testmultiplegenomes.RAST.CDS.3808) and Carnobacterium_maltaromaticum_A35_bc79__testmultiplegenomes.RAST.CDS.1414 and (Carnobacterium_maltaromaticum_A35_bc79__testmultiplegenomes.RAST.CDS.4040 or Carnobacterium_maltaromaticum_A35_bc79__testmultiplegenomes.RAST.CDS.2115) and (Carnobacterium_maltaromaticum_A35_bc79__testmultiplegenomes.RAST.CDS.1769 or Carnobacterium_maltaromaticum_A35_bc79__testmultiplegenomes.RAST.CDS.1770) and Carnobacterium_maltaromaticum_A35_bc79__testmultiplegenomes.RAST.CDS.3292 and Carnobacterium_maltaromaticum_A35_bc79__testmultiplegenomes.RAST.CDS.4104 and Carnobacterium_maltaromaticum_A35_bc79__testmultiplegenomes.RAST.CDS.4011 and Carnobacterium_maltaromaticum_A35_bc79__testmultiplegenomes.RAST.CDS.2131 and Carnobacterium_maltaromaticum_A35_bc79__testmultiplegenomes.RAST.CDS.1738 and (Carnobacterium_maltaromaticum_A35_bc79__testmultiplegenomes.RAST.CDS.4085 or Carnobacterium_maltaromaticum_A35_bc79__testmultiplegenomes.RAST.CDS.2436 or Carnobacterium_maltaromaticum_A35_bc79__testmultiplegenomes.RAST.CDS.714)) or Carnobacterium_maltaromaticum_A35_bc79__testmultiplegenomes.RAST.CDS.575 or Carnobacterium_maltaromaticum_A35_bc79__testmultiplegenomes.RAST.CDS.1601 or Carnobacterium_maltaromaticum_A35_bc79__testmultiplegenomes.RAST.CDS.4080 or (Carnobacterium_maltaromaticum_A35_bc79__testmultiplegenomes.RAST.CDS.4075 or Carnobacterium_maltaromaticum_A35_bc79__testmultiplegenomes.RAST.CDS.4076) | -
DNA replication | => dnarep | cytosol | - | Carnobacterium_maltaromaticum_A35_bc79__testmultiplegenomes.RAST.CDS.2279 or (Carnobacterium_maltaromaticum_A35_bc79__testmultiplegenomes.RAST.CDS.1910 and Carnobacterium_maltaromaticum_A35_bc79__testmultiplegenomes.RAST.CDS.1657 and (Carnobacterium_maltaromaticum_A35_bc79__testmultiplegenomes.RAST.CDS.3059 or Carnobacterium_maltaromaticum_A35_bc79__testmultiplegenomes.RAST.CDS.972 or Carnobacterium_maltaromaticum_A35_bc79__testmultiplegenomes.RAST.CDS.10) and (Carnobacterium_maltaromaticum_A35_bc79__testmultiplegenomes.RAST.CDS.2 or Carnobacterium_maltaromaticum_A35_bc79__testmultiplegenomes.RAST.CDS.1) and (Carnobacterium_maltaromaticum_A35_bc79__testmultiplegenomes.RAST.CDS.1763 or Carnobacterium_maltaromaticum_A35_bc79__testmultiplegenomes.RAST.CDS.332 or Carnobacterium_maltaromaticum_A35_bc79__testmultiplegenomes.RAST.CDS.1764) and (Carnobacterium_maltaromaticum_A35_bc79__testmultiplegenomes.RAST.CDS.1820 or Carnobacterium_maltaromaticum_A35_bc79__testmultiplegenomes.RAST.CDS.1819) and (Carnobacterium_maltaromaticum_A35_bc79__testmultiplegenomes.RAST.CDS.1803 or Carnobacterium_maltaromaticum_A35_bc79__testmultiplegenomes.RAST.CDS.1802 or Carnobacterium_maltaromaticum_A35_bc79__testmultiplegenomes.RAST.CDS.1804 or Carnobacterium_maltaromaticum_A35_bc79__testmultiplegenomes.RAST.CDS.1801) and Carnobacterium_maltaromaticum_A35_bc79__testmultiplegenomes.RAST.CDS.3920 and Carnobacterium_maltaromaticum_A35_bc79__testmultiplegenomes.RAST.CDS.1736 and (Carnobacterium_maltaromaticum_A35_bc79__testmultiplegenomes.RAST.CDS.3 or Carnobacterium_maltaromaticum_A35_bc79__testmultiplegenomes.RAST.CDS.4) and Carnobacterium_maltaromaticum_A35_bc79__testmultiplegenomes.RAST.CDS.7 and Carnobacterium_maltaromaticum_A35_bc79__testmultiplegenomes.RAST.CDS.1371 and (Carnobacterium_maltaromaticum_A35_bc79__testmultiplegenomes.RAST.CDS.3934 or Carnobacterium_maltaromaticum_A35_bc79__testmultiplegenomes.RAST.CDS.3936 or Carnobacterium_maltaromaticum_A35_bc79__testmultiplegenomes.RAST.CDS.3935) and Carnobacterium_maltaromaticum_A35_bc79__testmultiplegenomes.RAST.CDS.1818 and Carnobacterium_maltaromaticum_A35_bc79__testmultiplegenomes.RAST.CDS.8 and Carnobacterium_maltaromaticum_A35_bc79__testmultiplegenomes.RAST.CDS.1835) or (Carnobacterium_maltaromaticum_A35_bc79__testmultiplegenomes.RAST.CDS.2083 or Carnobacterium_maltaromaticum_A35_bc79__testmultiplegenomes.RAST.CDS.2084 or Carnobacterium_maltaromaticum_A35_bc79__testmultiplegenomes.RAST.CDS.2082) | -
RNA transcription | => rnatrans | cytosol | - | (Carnobacterium_maltaromaticum_A35_bc79__testmultiplegenomes.RAST.CDS.2384 or Carnobacterium_maltaromaticum_A35_bc79__testmultiplegenomes.RAST.CDS.2081 or Carnobacterium_maltaromaticum_A35_bc79__testmultiplegenomes.RAST.CDS.2080) and (Carnobacterium_maltaromaticum_A35_bc79__testmultiplegenomes.RAST.CDS.94 or Carnobacterium_maltaromaticum_A35_bc79__testmultiplegenomes.RAST.CDS.95) and Carnobacterium_maltaromaticum_A35_bc79__testmultiplegenomes.RAST.CDS.4315 and (Carnobacterium_maltaromaticum_A35_bc79__testmultiplegenomes.RAST.CDS.2276 or Carnobacterium_maltaromaticum_A35_bc79__testmultiplegenomes.RAST.CDS.2275 or Carnobacterium_maltaromaticum_A35_bc79__testmultiplegenomes.RAST.CDS.2274) and Carnobacterium_maltaromaticum_A35_bc79__testmultiplegenomes.RAST.CDS.93 and (Carnobacterium_maltaromaticum_A35_bc79__testmultiplegenomes.RAST.CDS.4047 or Carnobacterium_maltaromaticum_A35_bc79__testmultiplegenomes.RAST.CDS.4048 or Carnobacterium_maltaromaticum_A35_bc79__testmultiplegenomes.RAST.CDS.4049 or Carnobacterium_maltaromaticum_A35_bc79__testmultiplegenomes.RAST.CDS.4044 or Carnobacterium_maltaromaticum_A35_bc79__testmultiplegenomes.RAST.CDS.4045 or Carnobacterium_maltaromaticum_A35_bc79__testmultiplegenomes.RAST.CDS.4046) and (Carnobacterium_maltaromaticum_A35_bc79__testmultiplegenomes.RAST.CDS.4048 or Carnobacterium_maltaromaticum_A35_bc79__testmultiplegenomes.RAST.CDS.4047 or Carnobacterium_maltaromaticum_A35_bc79__testmultiplegenomes.RAST.CDS.4049 or Carnobacterium_maltaromaticum_A35_bc79__testmultiplegenomes.RAST.CDS.4045 or Carnobacterium_maltaromaticum_A35_bc79__testmultiplegenomes.RAST.CDS.4044 or Carnobacterium_maltaromaticum_A35_bc79__testmultiplegenomes.RAST.CDS.4046) and Carnobacterium_maltaromaticum_A35_bc79__testmultiplegenomes.RAST.CDS.1762 and (Carnobacterium_maltaromaticum_A35_bc79__testmultiplegenomes.RAST.CDS.4008 or Carnobacterium_maltaromaticum_A35_bc79__testmultiplegenomes.RAST.CDS.4007) | -
RXN 13329c | Ammonium + Glyoxylate => H2O + imogly | cytosol | - | unknown gene | -
R_rxn42230 | 2 ATP + Reduced-Flavoproteins + 2 Cbi(II) <=> 3 H+ + 2 Inorganic triphosphate + 2 Adenosyl cobinamide + Oxidized-Flavoproteins | cytosol | 2.5.1.17 | (Carnobacterium_maltaromaticum_A35_bc79__testmultiplegenomes.RAST.CDS.521 or Carnobacterium_maltaromaticum_A35_bc79__testmultiplegenomes.RAST.CDS.542) or (Carnobacterium_maltaromaticum_A35_bc79__testmultiplegenomes.RAST.CDS.542 or Carnobacterium_maltaromaticum_A35_bc79__testmultiplegenomes.RAST.CDS.521) | -
adenylate kinase Inorganic triphosphate | AMP + Inorganic triphosphate <=> ADP + Diphosphate | cytosol | - | Carnobacterium_maltaromaticum_A35_bc79__testmultiplegenomes.RAST.CDS.4013 | -
biotin carboxyl carrier protein carbon dioxide ligase ADP forming | ATP + Bicarbonate + Holocarboxylase (biotin covalent bound to Lys residue of apoC) => ADP + Phosphate + H+ + Apocarboxylase (Lys residue) | cytosol | 6.3.4.14 | Carnobacterium_maltaromaticum_A35_bc79__testmultiplegenomes.RAST.CDS.2395 and Carnobacterium_maltaromaticum_A35_bc79__testmultiplegenomes.RAST.CDS.2397 | -
Acetyl CoA carbon dioxide ligase ADP forming | Acetyl-CoA + Apocarboxylase (Lys residue) => Malonyl CoA + Holocarboxylase (biotin covalent bound to Lys residue of apoC) | cytosol | 6.4.1.2 | (Carnobacterium_maltaromaticum_A35_bc79__testmultiplegenomes.RAST.CDS.2394 or Carnobacterium_maltaromaticum_A35_bc79__testmultiplegenomes.RAST.CDS.2393) and Carnobacterium_maltaromaticum_A35_bc79__testmultiplegenomes.RAST.CDS.2392 | -